Cardiolipin Biosynthesis CL(22:5(4Z,7Z,10Z,13Z,16Z)/16:0/20:2(11Z,14Z)/18:4(6Z,9Z,12Z,15Z)) (SMP0313443)

Organism: Mus musculus
Category: Metabolite Pathway / Metabolic

Summary
Cardiolipin (CL) is an important component of the inner mitochondrial membrane where it constitutes about 20% of the total lipid composition. It is essential for the optimal function of numerous enzymes that are involved in mitochondrial energy metabolism (Wikipedia). Cardiolipin biosynthesis occurs mainly in the mitochondria, but there also exists an alternative synthesis route for CDP-diacylglycerol that takes place in the endoplasmic reticulum. This second route may supplement this pathway. All membrane-localized enzymes are coloured dark green in the image. First, dihydroxyacetone phosphate (or glycerone phosphate) from glycolysis is used by the cytosolic enzyme glycerol-3-phosphate dehydrogenase [NAD(+)] to synthesize sn-glycerol 3-phosphate. Second, the mitochondrial outer membrane enzyme glycerol-3-phosphate acyltransferase esterifies an acyl-group to the sn-1 position of sn-glycerol 3-phosphate to form 1-acyl-sn-glycerol 3-phosphate (lysophosphatidic acid or LPA). Third, the enzyme 1-acyl-sn-glycerol-3-phosphate acyltransferase converts LPA into phosphatidic acid (PA or 1,2-diacyl-sn-glycerol 3-phosphate) by esterifying an acyl-group to the sn-2 position of the glycerol backbone. PA is then transferred to the inner mitochondrial membrane to continue cardiolipin synthesis. Fourth, magnesium-dependent phosphatidate cytidylyltransferase catalyzes the conversion of PA into CDP-diacylglycerol. Fifth, CDP-diacylglycerol--glycerol-3-phosphate 3-phosphatidyltransferase synthesizes phosphatidylglycerophosphate (PGP). Sixth, phosphatidylglycerophosphatase and protein-tyrosine phosphatase dephosphorylates PGP to form phosphatidylglycerol (PG). Last, cardiolipin synthase catalyzes the synthesis of cardiolipin by transferring a phosphatidyl group from a second CDP-diacylglycerol to PG. It requires a divalent metal cation cofactor.

Reactions among these elements
1. Cytidine triphosphate + PA(22:5(4Z,7Z,10Z,13Z,16Z)/16:0) => Pyrophosphate + CDP-DG(22:5(4Z,7Z,10Z,13Z,16Z)/16:0); catalyst: Phosphatidate cytidylyltransferase 2 (Cds2)
2. Dihydroxyacetone phosphate + NADH => Glycerol 3-phosphate + NAD; catalyst: Glycerol-3-phosphate dehydrogenase [NAD(+)], cytoplasmic (Gpd1)
3. CDP-DG(22:5(4Z,7Z,10Z,13Z,16Z)/16:0) + Glycerol 3-phosphate => PGP(22:5(4Z,7Z,10Z,13Z,16Z)/16:0) + Cytidine monophosphate; catalyst: CDP-diacylglycerol--glycerol-3-phosphate 3-phosphatidyltransferase, mitochondrial (Pgs1)
4. Osbondoyl-CoA + Glycerol 3-phosphate => Coenzyme A + LysoPA(22:5(4Z,7Z,10Z,13Z,16Z)/0:0); catalyst: Glycerol-3-phosphate acyltransferase (Gpam)

Proteins
Glycerol-3-phosphate dehydrogenase [NAD(+)], cytoplasmic (Gpd1, P13707); Glycerol-3-phosphate dehydrogenase [NAD(+)], cytoplasmic (Gpd1, Q5DTS5); 1-Acyl-sn-glycerol-3-phosphate acyltransferase epsilon (Agpat5, Q9D1E8); 1-acyl-sn-glycerol-3-phosphate acyltransferase epsilon (Agpat5, Q8CGN6); Phosphatidate cytidylyltransferase 2 (Cds2, Q99L43); Phosphatidate cytidylyltransferase 2 (Cds2, Q6NSU1); CDP-diacylglycerol--glycerol-3-phosphate 3-phosphatidyltransferase, mitochondrial (Pgs1, Q8BHF7); CDP-diacylglycerol--glycerol-3-phosphate 3-phosphatidyltransferase, mitochondrial (Pgs1, Q8R4R7); Phosphatidylglycerophosphatase and protein-tyrosine phosphatase 1 (Ptpmt1, Q66GT5); Phosphatidylglycerophosphatase and protein-tyrosine phosphatase 1 (Ptpmt1, Q9D622); Glycerol-3-phosphate acyltransferase; Cardiolipin synthase

Genes in the diagram
Gpam, Crls1

Metabolites
CDP-DG(22:5(4Z,7Z,10Z,13Z,16Z)/16:0); Coenzyme A; Cytidine monophosphate; Cytidine triphosphate; Dihydroxyacetone phosphate; Glycerol 3-phosphate; Hydrogen Ion; LysoPA(22:5(4Z,7Z,10Z,13Z,16Z)/0:0); NAD; NADH; Osbondoyl-CoA; PA(22:5(4Z,7Z,10Z,13Z,16Z)/16:0); PG(16:0/16:0); PGP(22:5(4Z,7Z,10Z,13Z,16Z)/16:0); Phosphate; Pyrophosphate; Water

References
PMID 3027100, PMID 3755721, PMID 3015943, PMID 1721057, PMID 16682971, PMID 16141072